AGORA2 Escherichia coli P0298942 10: Glycerophospholipid metabolism (part 2 of 2)
Organism: Escherichia coli P0298942 10
190 reactions and 28 genes.

- Water + Phosphatidylglycerophosphate (14-methyl-hexadecanoyl, anteiso-C17) → Phosphatidylglycerol (14-methyl-hexadecanoyl, anteiso-C17) + hydrogenphosphate in the cytosol. anteisoheptadecanoyl-Phosphatidylglycerophosphate phosphohydrolase (EC 3.1.3.27), encoded by ECP029894210_RS04145 or ECP029894210_RS09065.
- CDP-1,2-dianteisoheptadecanoylglycerol (14-methyl-hexadecanoyl, anteiso-C17) + L-serine → CMP + proton + Phosphatidylserine (14-methyl-hexadecanoyl, anteiso-C17) in the cytosol. anteisoheptadecanoyl-CDPdiacylglycerol-serine O-phosphatidyltransferase (EC 2.7.8.8), encoded by ECP029894210_RS15780.
- proton + Phosphatidylserine (14-methyl-hexadecanoyl, anteiso-C17) → Carbon dioxide + Phosphatidylethanolamine (14-methyl-hexadecanoyl, anteiso-C17) in the cytosol. anteisoheptadecanoyl-phosphatidylserine decarboxylase (EC 4.1.1.65), encoded by ECP029894210_RS24700.
- Glycerol 3-phosphate + proton + fa1coa,Iso-C14:0 CoA Isotetradecanoyl-CoA → 1-isotetradecanoyl-sn-glycerol 3-phosphate (12-methyl-tridecanoyl, iso-C14) + Coenzyme A in the cytosol. isotetradecanoyl-glycerol-3-phosphate O-acyltransferase (EC 2.3.1.15), encoded by ECP029894210_RS23955 or (ECP029894210_RS18785 and ECP029894210_RS07895).
- 1-isotetradecanoyl-sn-glycerol 3-phosphate (12-methyl-tridecanoyl, iso-C14) + fa1coa,Iso-C14:0 CoA Isotetradecanoyl-CoA → Coenzyme A + proton + 1,2-diisotetradecanoyl-sn-glycerol 3-phosphate (12-methyl-tridecanoyl, iso-C14) in the cytosol. isotetradecanoyl-1-acylglycerol-3-phosphate O-acyltransferase (EC 2.3.1.51), encoded by ECP029894210_RS18570.
- CTP + proton + 1,2-diisotetradecanoyl-sn-glycerol 3-phosphate (12-methyl-tridecanoyl, iso-C14) → CDP-1,2-diisotetradecanoylglycerol (12-methyl-tridecanoyl, iso-C14) + Diphosphate in the cytosol. isotetradecanoyl-phosphatidate cytidylyltransferase (EC 2.7.7.41), encoded by ECP029894210_RS09620 or ECP029894210_RS02845.
- CDP-1,2-diisotetradecanoylglycerol (12-methyl-tridecanoyl, iso-C14) + Glycerol 3-phosphate → CMP + proton + Phosphatidylglycerophosphate (12-methyltridecanoyl, iso-C14) in the cytosol. isotetradecanoyl-CDPdiacylglycerolsn-glycerol-3-phosphate 3-phosphatidyltransferase (EC 2.7.8.5), encoded by ECP029894210_RS09615 or ECP029894210_RS12180.
- Water + Phosphatidylglycerophosphate (12-methyltridecanoyl, iso-C14) → Phosphatidylglycerol (12-methyltridecanoyl, iso-C14) + hydrogenphosphate in the cytosol. isotetradecanoyl-Phosphatidylglycerophosphate phosphohydrolase (EC 3.1.3.27), encoded by ECP029894210_RS04145 or ECP029894210_RS09065.
- CDP-1,2-diisotetradecanoylglycerol (12-methyl-tridecanoyl, iso-C14) + L-serine → CMP + proton + Phosphatidylserine (12-methyl-tridecanoyl, iso-C14) in the cytosol. isotetradecanoyl-CDPdiacylglycerol-serine O-phosphatidyltransferase (EC 2.7.8.8), encoded by ECP029894210_RS15780.
- proton + Phosphatidylserine (12-methyl-tridecanoyl, iso-C14) → Carbon dioxide + Phosphatidylethanolamine (12-methyl-tridecanoyl, iso-C14) in the cytosol. isotetradecanoyl-phosphatidylserine decarboxylase (EC 4.1.1.65), encoded by ECP029894210_RS24700.
- Glycerol 3-phosphate + proton + fa3coa,Iso-C15:0 CoA Isopentadecanoyl-CoA → 1-isopentadecanoyl-sn-glycerol 3-phosphate (13-methyl-tetradecanoyl, iso-C15) + Coenzyme A in the cytosol. isopentadecanoyl-glycerol-3-phosphate O-acyltransferase (EC 2.3.1.15), encoded by ECP029894210_RS23955 or (ECP029894210_RS07895 and ECP029894210_RS18785).
- 1-isopentadecanoyl-sn-glycerol 3-phosphate (13-methyl-tetradecanoyl, iso-C15) + fa3coa,Iso-C15:0 CoA Isopentadecanoyl-CoA → Coenzyme A + proton + 1,2-diisopentadecanoyl-sn-glycerol 3-phosphate (13-methyl-tetradecanoyl, iso-C15) in the cytosol. isopentadecanoyl-1-acylglycerol-3-phosphate O-acyltransferase (EC 2.3.1.51), encoded by ECP029894210_RS18570.
- CTP + proton + 1,2-diisopentadecanoyl-sn-glycerol 3-phosphate (13-methyl-tetradecanoyl, iso-C15) → CDP-1,2-diisopentadecanoylglycerol (13-methyl-tetradecanoyl, iso-C15) + Diphosphate in the cytosol. isopentadecanoyl-phosphatidate cytidylyltransferase (EC 2.7.7.41), encoded by ECP029894210_RS09620 or ECP029894210_RS02845.
- CDP-1,2-diisopentadecanoylglycerol (13-methyl-tetradecanoyl, iso-C15) + Glycerol 3-phosphate → CMP + proton + Phosphatidylglycerophosphate (13-methyltetradecanoyl, iso-C15) in the cytosol. isopentadecanoyl-CDPdiacylglycerolsn-glycerol-3-phosphate 3-phosphatidyltransferase (EC 2.7.8.5), encoded by ECP029894210_RS09615 or ECP029894210_RS12180.
- Water + Phosphatidylglycerophosphate (13-methyltetradecanoyl, iso-C15) → Phosphatidylglycerol (13-methyltetradecanoyl, iso-C15) + hydrogenphosphate in the cytosol. isopentadecanoyl-Phosphatidylglycerophosphate phosphohydrolase (EC 3.1.3.27), encoded by ECP029894210_RS04145 or ECP029894210_RS09065.
- CDP-1,2-diisopentadecanoylglycerol (13-methyl-tetradecanoyl, iso-C15) + L-serine → CMP + proton + Phosphatidylserine (13-methyl-tetradecanoyl, iso-C15) in the cytosol. isopentadecanoyl-CDPdiacylglycerol-serine O-phosphatidyltransferase (EC 2.7.8.8), encoded by ECP029894210_RS15780.
- proton + Phosphatidylserine (13-methyl-tetradecanoyl, iso-C15) → Carbon dioxide + Phosphatidylethanolamine (13-methyl-tetradecanoyl, iso-C15) in the cytosol. isopentadecanoyl-phosphatidylserine decarboxylase (EC 4.1.1.65), encoded by ECP029894210_RS24700.
- Glycerol 3-phosphate + proton + fa6coa,Iso-C16:0 CoA Isohexadecanoyl-CoA → 1-isohexadecanoyl-sn-glycerol 3-phosphate (14-methyl-pentadecanoyl, iso-C16) + Coenzyme A in the cytosol. isohexadecanoyl-glycerol-3-phosphate O-acyltransferase (EC 2.3.1.15), encoded by ECP029894210_RS23955 or (ECP029894210_RS07895 and ECP029894210_RS18785).
- 1-isohexadecanoyl-sn-glycerol 3-phosphate (14-methyl-pentadecanoyl, iso-C16) + fa6coa,Iso-C16:0 CoA Isohexadecanoyl-CoA → Coenzyme A + proton + 1,2-diisohexadecanoyl-sn-glycerol 3-phosphate (14-methyl-pentadecanoyl, iso-C16) in the cytosol. isohexadecanoyl-1-acylglycerol-3-phosphate O-acyltransferase (EC 2.3.1.51), encoded by ECP029894210_RS18570.
- CTP + proton + 1,2-diisohexadecanoyl-sn-glycerol 3-phosphate (14-methyl-pentadecanoyl, iso-C16) → CDP-1,2-diisohexadecanoylglycerol (14-methyl-pentadecanoyl, iso-C16) + Diphosphate in the cytosol. isohexadecanoyl-phosphatidate cytidylyltransferase (EC 2.7.7.41), encoded by ECP029894210_RS09620 or ECP029894210_RS02845.
- CDP-1,2-diisohexadecanoylglycerol (14-methyl-pentadecanoyl, iso-C16) + Glycerol 3-phosphate → CMP + proton + Phosphatidylglycerophosphate (14-methylpentadecanoyl, iso-C16) in the cytosol. isohexadecanoyl-CDPdiacylglycerolsn-glycerol-3-phosphate 3-phosphatidyltransferase (EC 2.7.8.5), encoded by ECP029894210_RS12180 or ECP029894210_RS09615.
- Water + Phosphatidylglycerophosphate (14-methylpentadecanoyl, iso-C16) → Phosphatidylglycerol (14-methylpentadecanoyl, iso-C16) + hydrogenphosphate in the cytosol. isohexadecanoyl-Phosphatidylglycerophosphate phosphohydrolase (EC 3.1.3.27), encoded by ECP029894210_RS04145 or ECP029894210_RS09065.
- CDP-1,2-diisohexadecanoylglycerol (14-methyl-pentadecanoyl, iso-C16) + L-serine → CMP + proton + Phosphatidylserine (14-methyl-pentadecanoyl, iso-C16) in the cytosol. isohexadecanoyl-CDPdiacylglycerol-serine O-phosphatidyltransferase (EC 2.7.8.8), encoded by ECP029894210_RS15780.
- proton + Phosphatidylserine (14-methyl-pentadecanoyl, iso-C16) → Carbon dioxide + Phosphatidylethanolamine (14-methyl-pentadecanoyl, iso-C16) in the cytosol. isohexadecanoyl-phosphatidylserine decarboxylase (EC 4.1.1.65), encoded by ECP029894210_RS24700.
- Glycerol 3-phosphate + fa11coa, Iso-C17:0 CoA Isoheptadecanoyl-CoA → 1-isoheptadecanoyl-sn-glycerol 3-phosphate (15-methyl-hexadecanoyl, iso-C17) + Coenzyme A in the cytosol. isoheptadecanoyl-glycerol-3-phosphate O-acyltransferase (EC 2.3.1.15), encoded by ECP029894210_RS23955 or (ECP029894210_RS18785 and ECP029894210_RS07895).
- 1-isoheptadecanoyl-sn-glycerol 3-phosphate (15-methyl-hexadecanoyl, iso-C17) + fa11coa, Iso-C17:0 CoA Isoheptadecanoyl-CoA → Coenzyme A + 1,2-diisoheptadecanoyl-sn-glycerol 3-phosphate (15-methyl-hexadecanoyl, iso-C17) in the cytosol. isoheptadecanoyl-1-acylglycerol-3-phosphate O-acyltransferase (EC 2.3.1.51), encoded by ECP029894210_RS18570.
- CTP + proton + 1,2-diisoheptadecanoyl-sn-glycerol 3-phosphate (15-methyl-hexadecanoyl, iso-C17) → CDP-1,2-diisoheptadecanoylglycerol (15-methyl-hexadecanoyl, iso-C17) + Diphosphate in the cytosol. isoheptadecanoyl-phosphatidate cytidylyltransferase (EC 2.7.7.41), encoded by ECP029894210_RS02845 or ECP029894210_RS09620.
- CDP-1,2-diisoheptadecanoylglycerol (15-methyl-hexadecanoyl, iso-C17) + Glycerol 3-phosphate → CMP + proton + Phosphatidylglycerophosphate (15-methyl-hexadecanoyl, iso-C17) in the cytosol. isoheptadecanoyl-CDPdiacylglycerolsn-glycerol-3-phosphate 3-phosphatidyltransferase (EC 2.7.8.5), encoded by ECP029894210_RS12180 or ECP029894210_RS09615.
- Water + Phosphatidylglycerophosphate (15-methyl-hexadecanoyl, iso-C17) → Phosphatidylglycerol (15-methyl-hexadecanoyl, iso-C17) + hydrogenphosphate in the cytosol. isoheptadecanoyl-Phosphatidylglycerophosphate phosphohydrolase (EC 3.1.3.27), encoded by ECP029894210_RS04145 or ECP029894210_RS09065.
- CDP-1,2-diisoheptadecanoylglycerol (15-methyl-hexadecanoyl, iso-C17) + L-serine → CMP + proton + Phosphatidylserine (15-methyl-hexadecanoyl, iso-C17) in the cytosol. isoheptadecanoyl-CDPdiacylglycerol-serine O-phosphatidyltransferase (EC 2.7.8.8), encoded by ECP029894210_RS15780.
- proton + Phosphatidylserine (15-methyl-hexadecanoyl, iso-C17) → Carbon dioxide + Phosphatidylethanolamine (15-methyl-hexadecanoyl, iso-C17) in the cytosol. isoheptadecanoyl-phosphatidylserine decarboxylase (EC 4.1.1.65), encoded by ECP029894210_RS24700.
- Glycerol 3-phosphate + Nicotinamide adenine dinucleotide ⇌ Dihydroxyacetone phosphate + proton + Nicotinamide adenine dinucleotide - reduced in the cytosol. Glycerol-3-Phosphate Dehydrogenase (NAD) (EC 1.1.1.94), encoded by ECP029894210_RS21630.
- Dihydroxyacetone phosphate + Water → glycerone + hydrogenphosphate in the cytosol. Alkaline Phosphatase (EC 3.1.3.1), encoded by ECP029894210_RS03965.
- Glycerol 3-phosphate + Nicotinamide adenine dinucleotide phosphate → Dihydroxyacetone phosphate + proton + Nicotinamide adenine dinucleotide phosphate - reduced in the cytosol. glycerol-3-phosphate dehydrogenase (NADP) (EC 1.1.1.94), encoded by ECP029894210_RS21630.
- Glycerol 3-phosphate + Ubiquinone-8 → Dihydroxyacetone phosphate + Ubiquinol-8 in the cytosol. glycerol-3-phosphate dehydrogenase (ubiquinone-8) (EC 1.1.99.5), encoded by ECP029894210_RS20565 or (ECP029894210_RS14070 and ECP029894210_RS14065).
- Glycerol 3-phosphate + Menaquinone 8 → Dihydroxyacetone phosphate + Menaquinol 8 in the cytosol. glycerol-3-phosphate dehydrogenase (menaquinone-8) (EC 1.1.99.5), encoded by ECP029894210_RS20565 or (ECP029894210_RS14065 and ECP029894210_RS14070).
- 2-Demethylmenaquinone 8 + Glycerol 3-phosphate → 2-Demethylmenaquinol 8 + Dihydroxyacetone phosphate in the cytosol. glycerol-3-phosphate dehydrogenase (demethylmenaquinone-8) (EC 1.1.99.5), encoded by ECP029894210_RS20565 or (ECP029894210_RS14065 and ECP029894210_RS14070).
- Flavin adenine dinucleotide oxidized + Glycerol 3-phosphate → Dihydroxyacetone phosphate + Flavin adenine dinucleotide reduced in the cytosol. glycerol 3 phosphate dehydrogenase FAD irreversible, encoded by ECP029894210_RS14070 or ECP029894210_RS20565 or ECP029894210_RS14065.
- CDP-1,2-ditetradecanoylglycerol + L-serine → CMP + proton + phosphatidylserine (ditetradecanoyl, n-C14:0) in the cytosol. Phosphatidylserine syntase (n-C14:0) (EC 2.7.8.8), encoded by ECP029894210_RS15780.
- proton + phosphatidylserine (ditetradecanoyl, n-C14:0) → Carbon dioxide + phosphatidylethanolamine (ditetradecanoyl, n-C14:0) in the cytosol. Phosphatidylserine decarboxylase (n-C14:0) (EC 4.1.1.65), encoded by ECP029894210_RS24700.
- ATP + Coenzyme A + Pimelate → AMP + Pimeloyl-CoA + Diphosphate in the cytosol. 6-carboxyhexanoate-CoA ligase (EC 6.2.1.14), no gene assigned.
- 1,2-Diacyl-sn-glycerol (didodecanoyl, n-C12:0) + ATP → ADP + proton + 1,2-didodecanoyl-sn-glycerol 3-phosphate in the cytosol. diacylglycerol kinase (n-C12:0) (EC 2.7.1.107), encoded by ECP029894210_RS23960.
- 1,2-Diacyl-sn-glycerol (ditetradecanoyl, n-C14:0) + ATP → ADP + proton + 1,2-ditetradecanoyl-sn-glycerol 3-phosphate in the cytosol. diacylglycerol kinase (n-C14:0) (EC 2.7.1.107), encoded by ECP029894210_RS23960.
- 1,2-Diacyl-sn-glycerol (ditetradec-7-enoyl, n-C14:1) + ATP → ADP + proton + 1,2-ditetradec-7-enoyl-sn-glycerol 3-phosphate in the cytosol. diacylglycerol kinase (n-C14:1) (EC 2.7.1.107), encoded by ECP029894210_RS23960.
- 1,2-Diacyl-sn-glycerol (dihexadecanoyl, n-C16:0) + ATP → ADP + proton + 1,2-dihexadecanoyl-sn-glycerol 3-phosphate in the cytosol. diacylglycerol kinase (n-C16:0) (EC 2.7.1.107), encoded by ECP029894210_RS23960.
- 1,2-Diacyl-sn-glycerol (dihexadec-9-enoyl, n-C16:1) + ATP → ADP + proton + 1,2-dihexadec-9-enoyl-sn-glycerol 3-phosphate in the cytosol. diacylglycerol kinase (n-C16:1) (EC 2.7.1.107), encoded by ECP029894210_RS23960.
- 1,2-Diacyl-sn-glycerol (dioctadecanoyl, n-C18:0) + ATP → ADP + proton + 1,2-dioctadecanoyl-sn-glycerol 3-phosphate in the cytosol. diacylglycerol kinase (n-C18:0) (EC 2.7.1.107), encoded by ECP029894210_RS23960.
- 1,2-Diacyl-sn-glycerol (dioctadec-11-enoyl, n-C18:1) + ATP → ADP + proton + 1,2-dioctadec-11-enoyl-sn-glycerol 3-phosphate in the cytosol. diacylglycerol kinase (n-C18:1) (EC 2.7.1.107), encoded by ECP029894210_RS23960.
- sn-Glycero-3-phosphocholine + Water → Choline + Glycerol 3-phosphate + proton in the cytosol. Glycerophosphodiester Phosphodiesterase (Glycerophosphocholine) (EC 3.1.4.2, 3.1.4.46), encoded by ECP029894210_RS20680 or ECP029894210_RS14055.
- 1,2-Dianteisoheptadecanoyl-sn-glycerol + ATP → ADP + proton + 1,2-dianteisoheptadecanoyl-sn-glycerol 3-phosphate (14-methyl-hexadecanoyl, anteiso-C17) in the cytosol. anteisoheptadecanoyl-Diacylglycerol kinase (EC 2.7.1.107), encoded by ECP029894210_RS23960.
- 1,2-Dianteisopentadecanoyl-sn-glycerol + ATP → ADP + proton + 1,2-dianteisopentadecanoyl-sn-glycerol 3-phosphate (12-methyl-tetradecanoyl, anteiso-C15) in the cytosol. anteisopentadecanoyl-Diacylglycerol kinase (EC 2.7.1.107), encoded by ECP029894210_RS23960.
- 1,2-Diisoheptadecanoyl-sn-glycerol + ATP → ADP + proton + 1,2-diisoheptadecanoyl-sn-glycerol 3-phosphate (15-methyl-hexadecanoyl, iso-C17) in the cytosol. isoheptadecanoyl-Diacylglycerol kinase (EC 2.7.1.107), encoded by ECP029894210_RS23960.
- 1,2-Diisohexadecanoyl-sn-glycerol + ATP → ADP + proton + 1,2-diisohexadecanoyl-sn-glycerol 3-phosphate (14-methyl-pentadecanoyl, iso-C16) in the cytosol. isohexadecanoyl-Diacylglycerol kinase (EC 2.7.1.107), encoded by ECP029894210_RS23960.
- 1,2-Diisopentadecanoyl-sn-glycerol + ATP → ADP + proton + 1,2-diisopentadecanoyl-sn-glycerol 3-phosphate (13-methyl-tetradecanoyl, iso-C15) in the cytosol. isopentadecanoyl-Diacylglycerol kinase (EC 2.7.1.107), encoded by ECP029894210_RS23960.
- 1,2-Diisotetradecanoyl-sn-glycerol + ATP → ADP + proton + 1,2-diisotetradecanoyl-sn-glycerol 3-phosphate (12-methyl-tridecanoyl, iso-C14) in the cytosol. isotetradecanoyl-Diacylglycerol kinase (EC 2.7.1.107), encoded by ECP029894210_RS23960.
- 1-Acyl-sn-glycero-3-phosphoethanolamine (n-C12:0) + Water → laurate + sn-Glycero-3-phosphoethanolamine + proton in the cytosol. Lysophospholipase L1 (2-acylglycerophosphoethanolamine, n-C12:0) (EC 3.1.1.5), encoded by ECP029894210_RS22855.
- sn-Glycero-3-phosphoethanolamine + Water → Ethanolamine + Glycerol 3-phosphate + proton in the cytosol. Glycerophosphodiester phosphodiesterase (Glycerophosphoethanolamine) (EC 3.1.4.46), encoded by ECP029894210_RS20680 or ECP029894210_RS14055.
- 1-Acyl-sn-glycero-3-phosphoethanolamine (n-C14:0) + Water → sn-Glycero-3-phosphoethanolamine + proton + tetradecanoate (n-C14:0) in the cytosol. Lysophospholipase L1 (2-acylglycerophosphoethanolamine, n-C14:0) (EC 3.1.1.5), encoded by ECP029894210_RS22855.
- 1-Acyl-sn-glycero-3-phosphoethanolamine (n-C14:1) + Water → sn-Glycero-3-phosphoethanolamine + proton + tetradecenoate (n-C14:1) in the cytosol. Lysophospholipase L1 (2-acylglycerophosphoethanolamine, n-C14:1) (EC 3.1.1.5), encoded by ECP029894210_RS22855.
- 1-Acyl-sn-glycero-3-phosphoethanolamine (n-C16:0) + Water → sn-Glycero-3-phosphoethanolamine + proton + Hexadecanoate (n-C16:0) in the cytosol. Lysophospholipase L1 (2-acylglycerophosphoethanolamine, n-C16:0) (EC 3.1.1.5), encoded by ECP029894210_RS22855.
- 1-Acyl-sn-glycero-3-phosphoethanolamine (n-C16:1) + Water → sn-Glycero-3-phosphoethanolamine + proton + Hexadecenoate (n-C16:1) in the cytosol. Lysophospholipase L1 (2-acylglycerophosphoethanolamine, n-C16:1) (EC 3.1.1.5), encoded by ECP029894210_RS22855.
- 1-Acyl-sn-glycero-3-phosphoethanolamine (n-C18:0) + Water → sn-Glycero-3-phosphoethanolamine + proton + octadecanoate (n-C18:0) in the cytosol. Lysophospholipase L1 (2-acylglycerophosphoethanolamine, n-C18:0) (EC 3.1.1.5), encoded by ECP029894210_RS22855.
- 1-Acyl-sn-glycero-3-phosphoethanolamine (n-C18:1) + Water → sn-Glycero-3-phosphoethanolamine + proton + octadecenoate (n-C18:1) in the cytosol. Lysophospholipase L1 (2-acylglycerophosphoethanolamine, n-C18:1) (EC 3.1.1.5), encoded by ECP029894210_RS22855.
- 1-Acyl-sn-glycero-3-phosphoglycerol (n-C12:0) + Water → laurate + Glycerophosphoglycerol + proton in the cytosol. Lysophospholipase L1 (2-acylglycerophosphoglycerol, n-C12:0) (EC 3.1.1.5), encoded by ECP029894210_RS22855.
- Glycerophosphoglycerol + Water → Glycerol 3-phosphate + Glycerol + proton in the cytosol. Glycerophosphodiester phosphodiesterase (Glycerophosphoglycerol) (EC 3.1.4.46), encoded by ECP029894210_RS20680 or ECP029894210_RS14055.
- 1-Acyl-sn-glycero-3-phosphoglycerol (n-C14:0) + Water → Glycerophosphoglycerol + proton + tetradecanoate (n-C14:0) in the cytosol. Lysophospholipase L1 (2-acylglycerophosphoglycerol, n-C14:0) (EC 3.1.1.5), encoded by ECP029894210_RS22855.
- 1-Acyl-sn-glycero-3-phosphoglycerol (n-C14:1) + Water → Glycerophosphoglycerol + proton + tetradecenoate (n-C14:1) in the cytosol. Lysophospholipase L1 (2-acylglycerophosphoglycerol, n-C14:1) (EC 3.1.1.5), encoded by ECP029894210_RS22855.
- 1-Acyl-sn-glycero-3-phosphoglycerol (n-C16:0) + Water → Glycerophosphoglycerol + proton + Hexadecanoate (n-C16:0) in the cytosol. Lysophospholipase L1 (2-acylglycerophosphoglycerol, n-C16:0) (EC 3.1.1.5), encoded by ECP029894210_RS22855.
- 1-Acyl-sn-glycero-3-phosphoglycerol (n-C16:1) + Water → Glycerophosphoglycerol + proton + Hexadecenoate (n-C16:1) in the cytosol. Lysophospholipase L1 (2-acylglycerophosphoglycerol, n-C16:1) (EC 3.1.1.5), encoded by ECP029894210_RS22855.
- 1-Acyl-sn-glycero-3-phosphoglycerol (n-C18:0) + Water → Glycerophosphoglycerol + proton + octadecanoate (n-C18:0) in the cytosol. Lysophospholipase L1 (2-acylglycerophosphoglycerol, n-C18:0) (EC 3.1.1.5), encoded by ECP029894210_RS22855.
- 1-Acyl-sn-glycero-3-phosphoglycerol (n-C18:1) + Water → Glycerophosphoglycerol + proton + octadecenoate (n-C18:1) in the cytosol. Lysophospholipase L1 (2-acylglycerophosphoglycerol, n-C18:1) (EC 3.1.1.5), encoded by ECP029894210_RS22855.
- 2-dodecanoyl-sn-glycerol 3-phosphate + Water → laurate + Glycerol 3-phosphate + 2 proton in the cytosol. Lysophospholipase L2 (2-acylglycerophosphotidate, n-C12:0) (EC 3.1.1.5), encoded by ECP029894210_RS22855.
- 2-tetradecanoyl-sn-glycerol 3-phosphate + Water → Glycerol 3-phosphate + 2 proton + tetradecanoate (n-C14:0) in the cytosol. Lysophospholipase L2 (2-acylglycerophosphotidate, n-C14:0) (EC 3.1.1.5), encoded by ECP029894210_RS22855.
- 2-tetradec-7-enoyl-sn-glycerol 3-phosphate + Water → Glycerol 3-phosphate + 2 proton + tetradecenoate (n-C14:1) in the cytosol. Lysophospholipase L2 (2-acylglycerophosphotidate, n-C14:1) (EC 3.1.1.5), encoded by ECP029894210_RS22855.
- 2-hexadecanoyl-sn-glycerol 3-phosphate + Water → Glycerol 3-phosphate + 2 proton + Hexadecanoate (n-C16:0) in the cytosol. Lysophospholipase L2 (2-acylglycerophosphotidate, n-C16:0) (EC 3.1.1.5), encoded by ECP029894210_RS22855.
- 2-hexadec-9-enoyl-sn-glycerol 3-phosphate + Water → Glycerol 3-phosphate + 2 proton + Hexadecenoate (n-C16:1) in the cytosol. Lysophospholipase L2 (2-acylglycerophosphotidate, n-C16:1) (EC 3.1.1.5), encoded by ECP029894210_RS22855.
- 2-octadecanoyl-sn-glycerol 3-phosphate + Water → Glycerol 3-phosphate + 2 proton + octadecanoate (n-C18:0) in the cytosol. Lysophospholipase L2 (2-acylglycerophosphotidate, n-C18:0) (EC 3.1.1.5), encoded by ECP029894210_RS22855.
- 2-octadec-11-enoyl-sn-glycerol 3-phosphate + Water → Glycerol 3-phosphate + 2 proton + octadecenoate (n-C18:1) in the cytosol. Lysophospholipase L2 (2-acylglycerophosphotidate, n-C18:1) (EC 3.1.1.5), encoded by ECP029894210_RS22855.
- 2-Acyl-sn-glycero-3-phosphoethanolamine (n-C12:0) + Water → laurate + sn-Glycero-3-phosphoethanolamine + proton in the cytosol. Lysophospholipase L2 (2-acylglycerophosphoethanolamine, n-C12:0) (EC 3.1.1.5), encoded by ECP029894210_RS22855.
- 2-Acyl-sn-glycero-3-phosphoethanolamine (n-C14:0) + Water → sn-Glycero-3-phosphoethanolamine + proton + tetradecanoate (n-C14:0) in the cytosol. Lysophospholipase L2 (2-acylglycerophosphoethanolamine, n-C14:0) (EC 3.1.1.5), encoded by ECP029894210_RS22855.
- 2-Acyl-sn-glycero-3-phosphoethanolamine (n-C14:1) + Water → sn-Glycero-3-phosphoethanolamine + proton + tetradecenoate (n-C14:1) in the cytosol. Lysophospholipase L2 (2-acylglycerophosphoethanolamine, n-C14:1) (EC 3.1.1.5), encoded by ECP029894210_RS22855.
- 2-Acyl-sn-glycero-3-phosphoethanolamine (n-C16:0) + Water → sn-Glycero-3-phosphoethanolamine + proton + Hexadecanoate (n-C16:0) in the cytosol. Lysophospholipase L2 (2-acylglycerophosphoethanolamine, n-C16:0) (EC 3.1.1.5), encoded by ECP029894210_RS22855.
- 2-Acyl-sn-glycero-3-phosphoethanolamine (n-C16:1) + Water → sn-Glycero-3-phosphoethanolamine + proton + Hexadecenoate (n-C16:1) in the cytosol. Lysophospholipase L2 (2-acylglycerophosphoethanolamine, n-C16:1) (EC 3.1.1.5), encoded by ECP029894210_RS22855.
- 2-Acyl-sn-glycero-3-phosphoethanolamine (n-C18:0) + Water → sn-Glycero-3-phosphoethanolamine + proton + octadecanoate (n-C18:0) in the cytosol. Lysophospholipase L2 (2-acylglycerophosphoethanolamine, n-C18:0) (EC 3.1.1.5), encoded by ECP029894210_RS22855.
- 2-Acyl-sn-glycero-3-phosphoethanolamine (n-C18:1) + Water → sn-Glycero-3-phosphoethanolamine + proton + octadecenoate (n-C18:1) in the cytosol. Lysophospholipase L2 (2-acylglycerophosphoethanolamine, n-C18:1) (EC 3.1.1.5), encoded by ECP029894210_RS22855.
- 2-Acyl-sn-glycero-3-phosphoglycerol (n-C12:0) + Water → laurate + Glycerophosphoglycerol + proton in the cytosol. Lysophospholipase L2 (2-acylglycerophosphoglycerol, n-C12:0) (EC 3.1.1.5), encoded by ECP029894210_RS22855.
- 2-Acyl-sn-glycero-3-phosphoglycerol (n-C14:0) + Water → Glycerophosphoglycerol + proton + tetradecanoate (n-C14:0) in the cytosol. Lysophospholipase L2 (2-acylglycerophosphoglycerol, n-C14:0) (EC 3.1.1.5), encoded by ECP029894210_RS22855.
- 2-Acyl-sn-glycero-3-phosphoglycerol (n-C14:1) + Water → Glycerophosphoglycerol + proton + tetradecenoate (n-C14:1) in the cytosol. Lysophospholipase L2 (2-acylglycerophosphoglycerol, n-C14:1) (EC 3.1.1.5), encoded by ECP029894210_RS22855.
- 2-Acyl-sn-glycero-3-phosphoglycerol (n-C16:0) + Water → Glycerophosphoglycerol + proton + Hexadecanoate (n-C16:0) in the cytosol. Lysophospholipase L2 (2-acylglycerophosphoglycerol, n-C16:0) (EC 3.1.1.5), encoded by ECP029894210_RS22855.
- 2-Acyl-sn-glycero-3-phosphoglycerol (n-C16:1) + Water → Glycerophosphoglycerol + proton + Hexadecenoate (n-C16:1) in the cytosol. Lysophospholipase L2 (2-acylglycerophosphoglycerol, n-C16:1) (EC 3.1.1.5), encoded by ECP029894210_RS22855.
- 2-Acyl-sn-glycero-3-phosphoglycerol (n-C18:0) + Water → Glycerophosphoglycerol + proton + octadecanoate (n-C18:0) in the cytosol. Lysophospholipase L2 (2-acylglycerophosphoglycerol, n-C18:0) (EC 3.1.1.5), encoded by ECP029894210_RS22855.
- 2-Acyl-sn-glycero-3-phosphoglycerol (n-C18:1) + Water → Glycerophosphoglycerol + proton + octadecenoate (n-C18:1) in the cytosol. Lysophospholipase L2 (2-acylglycerophosphoglycerol, n-C18:1) (EC 3.1.1.5), encoded by ECP029894210_RS22855.